Lysine degradation in Burkholderia pseudomallei (strain 668)
Subsystem of Path2Models BMID000000141060, a genome-scale metabolic model of Burkholderia pseudomallei (strain 668). It holds 14 reactions and 39 genes.
The model assigns no subsystems; reactions are grouped by the KEGG pathway of their KEGG reaction, so a group may be only a fragment of its pathway. Arrows are two-way because the pipeline did not curate directions.

1. (S)-3-Hydroxybutanoyl-CoA hydro-lyase, EC 4.2.1.-, 4.2.1.116, 4.2.1.17, 4.2.1.55
   H2O + crotonoyl-CoA(4-) <-> (S)-3-hydroxybutanoyl-CoA(4-)  (intracellular)
   Genes: BURPS668_0075 or BURPS668_0420 or BURPS668_3544 or MetaCyc_GJ9C_4898_MONOMER or MetaCyc_GJ9C_5017_MONOMER or MetaCyc_GJ9C_6716_MONOMER or MetaCyc_GJ9C_6844_MONOMER or MetaCyc_GJ9C_449_MONOMER or MetaCyc_GJ9C_2288_MONOMER
   KEGG R03026

2. (S)-3-Hydroxybutanoyl-CoA:NAD+ oxidoreductase, EC 1.1.1.157, 1.1.1.211, 1.1.1.35
   H(+) + NADH(2-) + acetoacetyl-CoA(4-) <-> (S)-3-hydroxybutanoyl-CoA(4-) + NAD(+)  (intracellular)
   Genes: BURPS668_0075 or BURPS668_0681 or BURPS668_2294 or BURPS668_A0852
   KEGG R01975

3. N6-(L-1,3-Dicarboxypropyl)-L-lysine:NAD+ oxidoreductase (L-lysine-forming), EC 1.5.1.7
   H2O + L-saccharopine + NAD(+) <-> H(+) + NADH(2-) + 2-oxoglutarate + L-lysinium(1+)  (intracellular)
   Genes: BURPS668_2080 or MetaCyc_GJ9C_2077_MONOMER
   KEGG R00715

4. L-2-aminoadipate:2-oxoglutarate aminotransferase, EC 2.6.1.39
   2-oxoglutarate + L-2-aminoadipate <-> 2-oxoadipate(2-) + L-glutamate  (intracellular)
   Genes: BURPS668_1154
   KEGG R01939

5. 2-Oxoadipate:lipoamde 2-oxidoreductase(decarboxylating and acceptor-succinylating), EC 1.2.4.2
   2 H(+) + 2-oxoadipate(2-) + Enzyme N6-(lipoyl)lysine <-> CO(2) + [Dihydrolipoyllysine-residue succinyltransferase] S-glutaryldihydrolipoyllysine  (intracellular)
   Genes: BURPS668_1750
   KEGG R01940

6. Glutaryl-CoA:dihydrolipoamide S-succinyltransferase, EC 2.3.1.61
   dihydrolipoylprotein + glutaryl-CoA(5-) <-> CoA + [Dihydrolipoyllysine-residue succinyltransferase] S-glutaryldihydrolipoyllysine  (intracellular)
   Genes: BURPS668_1751
   KEGG R02571

7. 4-Trimethylammoniobutanoate,2-oxoglutarate:oxygen oxidoreductase (3-hydroxylating), EC 1.14.11.1
   CO(2) + succinate(2-) + carnitine <-> 2-oxoglutarate + dioxygen + 4-(trimethylammonio)butanoate  (intracellular)
   Genes: BURPS668_A1569
   KEGG R02397

8. 4-Trimethylammoniobutanal:NAD+ 1-oxidoreductase, EC 1.2.1.3, 1.2.1.47
   H2O + NAD(+) + 4-trimethylammoniobutanal <-> 2 H(+) + NADH(2-) + 4-(trimethylammonio)butanoate  (intracellular)
   Genes: BURPS668_1077 or BURPS668_2129 or BURPS668_3936 or BURPS668_A0531 or BURPS668_A2080
   KEGG R03283

9. Butanoyl-CoA:(acceptor) 2,3-oxidoreductase, EC 1.3.1.44, 1.3.8.1, 1.3.99.2
   H(+) + NADH(2-) + crotonoyl-CoA(4-) <-> butanoyl-CoA + NAD(+)  (intracellular)
   Genes: BURPS668_0521 or BURPS668_0641 or BURPS668_1313 or BURPS668_2648 or BURPS668_2865 or BURPS668_A2926
   KEGG R01171

10. N6-(L-1,3-Dicarboxypropyl)-L-lysine:NADP+ oxidoreductase (L-lysine-forming), EC 1.5.1.7, 1.5.1.8
   H2O + L-saccharopine + NADP(+) <-> H(+) + 2-oxoglutarate + NADPH + L-lysinium(1+)  (intracellular)
   Genes: BURPS668_2080
   KEGG R00716

11. Glutaryl-CoA:(acceptor) 2,3-oxidoreductase (decarboxylating), EC 1.3.8.6, 1.3.99.7
   CO(2) + crotonoyl-CoA(4-) + a reduced electron-transfer flavoprotein <-> Electron-transferring flavoprotein + glutaryl-CoA(5-)  (intracellular)
   Genes: BURPS668_3185
   KEGG R02488

12. Acetyl-CoA:acetyl-CoA C-acetyltransferase, EC 2.3.1.16, 2.3.1.9
   CoA + acetoacetyl-CoA(4-) <-> 2 acetyl-CoA(4-)  (intracellular)
   Genes: BURPS668_0074 or BURPS668_0396 or BURPS668_2160 or BURPS668_2165 or BURPS668_2292
   KEGG R00238

13. D-Lysine:2-oxocarboxylate aminotransferase, EC 2.6.1.21
   a 2-oxocarboxylate + D-lysinium(1+) <-> a D-amino acid + 6-amino-2-oxohexanoic acid zwitterion  (intracellular)
   Genes: BURPS668_0439
   KEGG R02851

14. R04313, EC 3.4.-.-
   2 H2O + Protein N6,N6,N6-trimethyl-L-lysine <-> N(6),N(6),N(6)-trimethyl-L-lysine + 2 protein polypeptide chain  (intracellular)
   Genes: BURPS668_2691 or BURPS668_A0967 or BURPS668_A2200
   KEGG R04313

Genes: BURPS668_0075, BURPS668_0681, BURPS668_2294, BURPS668_A0852, BURPS668_0420, BURPS668_3544, MetaCyc_GJ9C_4898_MONOMER, MetaCyc_GJ9C_5017_MONOMER, MetaCyc_GJ9C_6716_MONOMER, MetaCyc_GJ9C_6844_MONOMER, MetaCyc_GJ9C_449_MONOMER, MetaCyc_GJ9C_2288_MONOMER, BURPS668_0074, BURPS668_0396, BURPS668_2160, BURPS668_2165, BURPS668_2292, BURPS668_2080, MetaCyc_GJ9C_2077_MONOMER, BURPS668_1154, BURPS668_0439, BURPS668_A1569, BURPS668_2691, BURPS668_A0967, BURPS668_A2200, BURPS668_1750, BURPS668_3185, BURPS668_1077, BURPS668_2129, BURPS668_3936, BURPS668_A0531, BURPS668_A2080, BURPS668_1751, BURPS668_0521, BURPS668_0641, BURPS668_1313, BURPS668_2648, BURPS668_2865, BURPS668_A2926